AGORA 1.03 Cryptobacterium curtum DSM 15641: genome-scale metabolic model of Cryptobacterium curtum DSM 15641
AGORA reconstructs the metabolism of human gut microbes semi-automatically (Magnusdottir et al. 2017, PMID 27893703).

The model has 917 reactions, 871 metabolites and 437 genes. Metabolites by compartment: cytosol 775, extracellular space 96.

Subsystems (reactions, genes):
- Glycerophospholipid metabolism: 134, 14
- Fatty acid synthesis: 106, 6
- Exchange/demand reaction: 102, 99
- Transport, extracellular: 100, 40
- Cell wall biosynthesis: 46, 15
- Nucleotide interconversion: 45, 17
- Folate metabolism: 27, 13
- Valine, leucine, and isoleucine metabolism: 25, 16
- Peptide metabolism: 18, 2
- Ubiquinone and other terpenoid-quinone biosynthesis: 18, 8
- Citric acid cycle: 14, 18
- Glycolysis/gluconeogenesis: 14, 13
- Terpenoid backbone biosynthesis: 13, 7
- Vitamin B12 metabolism: 12, 3
- NAD metabolism: 12, 8
- Purine synthesis: 11, 9
- Glycine, serine, alanine, and threonine metabolism: 11, 9
- Phenylalanine metabolism: 11, 13
- CoA synthesis: 10, 9
- Arginine and proline metabolism: 10, 9
- Aminosugar metabolism: 10, 8
- Lysine metabolism: 9, 2
- Methionine and cysteine metabolism: 9, 8
- Pyrimidine synthesis: 9, 12
- Reactions with no subsystem: 9, 17
- Pentose phosphate pathway: 9, 8
- Pyruvate metabolism: 8, 10
- Thiamine metabolism: 8, 9
- Vitamin B6 metabolism: 7, 7
- Propanoate metabolism: 7, 7
- Alanine and aspartate metabolism: 7, 6
- Heme synthesis: 6, 6
- Purine catabolism: 6, 2
- Pyrimidine catabolism: 5, 4
- Vitamin B2 metabolism: 5, 4
- Tryptophan metabolism: 4, 1
- Nucleotide salvage pathway: 4, 4
- Sulfur metabolism: 4, 10
- Glutamate metabolism: 4, 4
- Nitrogen metabolism: 4, 3
- Butanoate metabolism: 3, 2
- Glutathione metabolism: 3, 3
- Cholesterol metabolism: 3, 1
- Glyoxylate and dicarboxylate metabolism: 3, 5
- Urea cycle: 3, 2
- Tyrosine metabolism: 3, 3
- Unassigned: 3, 2
- Fatty acid oxidation: 2, 3
- Others: 2, 2
- Galactose metabolism: 2, 2
- tRNA Charging: 2, 2
- Pentose and glucuronate interconversions: 2, 2
- beta-Alanine metabolism: 1, 1
- Biotin metabolism: 1, 4
- Ascorbate and aldarate metabolism: 1, 1
- Histidine metabolism: 1, 1
- Starch and sucrose metabolism: 1, 1
- Tetrahydrobiopterin metabolism: 1, 1
- Lipopolysaccharide biosynthesis: 1, 1
- Benzoate degradation: 1, 1
- Oxidative phosphorylation: 1, 1
- Miscellaneous: 1, 0
- Selenoamino acid metabolism: 1, 1
- ROS detoxification: 1, 1
- Fructose and mannose metabolism: 1, 1

Biomass reaction biomass207: 0.0079397 10-Formyltetrahydrofolate + 0.0079397 2-Demethylmenaquinone 8 + 0.0079397 5-Methyltetrahydrofolate + 0.0079397 acyl carrier protein + 0.0018061 Peptidoglycan polymer (n subunits) + 0.0079397 Adenosylcobalamin + 0.0018061 Anteisoheptadecanoyllipoteichoic acid (n=24), linked, unsubstituted + 0.0018061 Anteisoheptadecanoyllipoteichoic acid (n=24), linked, N-acetyl-D-glucosamine + 0.0018061 Anteisoheptadecanoyllipoteichoic acid (n=24), linked, D-alanine substituted + 0.0018061 Anteisoheptadecanoyllipoteichoic acid (n=24), linked, glucose substituted + 0.26756 L-alanine + 0.0079397 S-Adenosyl-L-methionine + 0.1934 L-argininium(1+) + 0.14833 L-asparagine + 0.14833 L-aspartate(1-) + 41.2914 ATP + 0.0079397 calcium(2+) + 0.0079397 Chloride + 0.0085871 cardiolipin (tetraoctadecanoyl, n-C18:0) + 0.0085871 cardiolipin (14-methyl-hexadecanoyl, anteiso-C17) + 0.0085871 cardiolipin (15-methyl-hexadecanoyl, iso-C17) + 0.0079397 Coenzyme A + 0.0079397 Co2+ + 0.026124 CTP + 0.0079397 Cu2+ + 0.056954 L-cysteine + 0.013192 dATP + 0.013682 dCTP + 0.013682 dGTP + DNA replication + 0.013192 dTTP + 0.0079397 Flavin adenine dinucleotide oxidized + 0.0079397 Fe2+ + 0.0079397 Fe3+ + 0.26101 L-glutamine + 0.26101 L-glutamate(1-) + 0.40933 Glycine + 0.0018061 glycerol teichoic acid (n=45), linked, unsubstituted + 0.0018061 glycerol teichoic acid (n=45), linked, D-ala substituted + 0.0018061 glycerol teichoic acid (n=45), linked, glucose substituted + 0.0079397 Reduced glutathione + 0.042403 GTP + 41.257 proton + 0.081948 L-histidine + 0.0018061 Isoheptadecanoyllipoteichoic acid (n=24), linked, unsubstituted + 0.0018061 Isoheptadecanoyllipoteichoic acid (n=24), linked, N-acetyl-D-glucosamine + 0.0018061 Isoheptadecanoyllipoteichoic acid (n=24), linked, D-alanine substituted + 0.0018061 Isoheptadecanoyllipoteichoic acid (n=24), linked, glucose substituted + 0.27043 L-isoleucine + 0.0079397 potassium + 0.34746 L-leucine + 0.3237 L-lysinium(1+) + 0.1135 L-methionine + 0.0079397 magnesium + 0.0079397 Mn2+ + 0.0079397 Menaquinone 8 + 0.0079397 Nicotinamide adenine dinucleotide + 0.0079397 Nicotinamide adenine dinucleotide phosphate + 0.0085871 phosphatidylethanolamine (dioctadecanoyl, n-C18:0) + 0.0085871 Phosphatidylethanolamine (14-methyl-hexadecanoyl, anteiso-C17) + 0.0085871 Phosphatidylethanolamine (15-methyl-hexadecanoyl, iso-C17) + 0.0085871 Phosphatidylglycerol (dioctadecanoyl, n-C18:0) + 0.0085871 Phosphatidylglycerol (14-methyl-hexadecanoyl, anteiso-C17) + 0.0085871 Phosphatidylglycerol (15-methyl-hexadecanoyl, iso-C17) + 0.17619 L-phenylalanine + 0.0079397 Protoheme + 0.16103 L-proline + Protein biosynthesis + 0.0079397 Putrescine + 0.0079397 Pyridoxal 5-phosphate + 0.0079397 Ubiquinone-8 + 0.0079397 Riboflavin + RNA transcription + 0.21675 L-serine + 0.0079397 Siroheme + 0.0079397 sulfate + 0.0079397 Spermidine + 0.0018061 Stearoyllipoteichoic acid (n=24), linked, unsubstituted + 0.0018061 Stearoyllipoteichoic acid (n=24), linked, N-acetyl-D-glucosamine + 0.0018061 Stearoyllipoteichoic acid (n=24), linked, D-alanine substituted + 0.0018061 Stearoyllipoteichoic acid (n=24), linked, glucose substituted + 0.0018061 minor teichoic acid (acetylgalactosamine glucose phosphate, n=30) + 0.0079397 5,6,7,8-Tetrahydrofolate + 0.0079397 Thiamine diphosphate + 0.18684 L-threonine + 0.054496 L-tryptophan + 0.11104 L-tyrosine + 0.0018061 Undecaprenyl diphosphate + 0.028225 UTP + 0.30772 L-valine + 0.0079397 Zinc => 0.0072242 Peptidoglycan polymer (n-1 subunits) + 41.257 ADP + 0.0079397 apoprotein + Produced biomass + 0.0079397 Cobinamide + 0.0079397 5,6-Dimethylbenzimidazole + 45.354 Water + 41.2491 hydrogenphosphate + 0.18489 Diphosphate